Pentose and glucuronate interconversions in Arcobacter butzleri 7h1h
Subsystem of AGORA2 Arcobacter butzleri 7h1h, a genome-scale metabolic model of Arcobacter butzleri 7h1h, version 2.01. It holds 8 reactions and 10 genes.

reaction | equation | compartment | EC | gene rule | PMID
arabinose-5-phosphate isomerase | D-ribulose 5-phosphate(2-) ⇌ D-Arabinose 5-phosphate | cytosol | 5.3.1.13 | A7H1H_RS00260 | -
D ribose aldose ketose isomerase | D-ribose ⇌ D-ribulose | cytosol | - | A7H1H_RS04130 or WP_020847683.1 | -
D-Galactono-1,4-lactone hydroxyacylhydrolase | gamma-D-Galactonolactone + Water ⇌ D-Galactonate + proton | cytosol | - | WP_020847537.1 | -
glucuronate isomerase (D-glucuronate) | D-glucuronate ⇌ D-Fructuronate | cytosol | 5.3.1.12 | WP_020847427.1 | -
glucuronate isomerase (D-galacturonate) | D-Galacturonate ⇌ D-Tagaturonate | cytosol | 5.3.1.12 | WP_020847427.1 | -
L-ribulose-5-phosphate 3-epimerase | L-Ribulose 5-phosphate ⇌ L-Xylulose 5-phosphate | cytosol | 5.1.3.22, 5.-.-.- | WP_020848172.1 | -
UDPglucoseNAD+ oxidoreductase | Water + 2 Nicotinamide adenine dinucleotide + UDPglucose ⇌ 3 proton + 2 Nicotinamide adenine dinucleotide - reduced + UDP-D-glucuronate | cytosol | 1.1.1.22 | WP_020847553.1 or A7H1H_RS03210 | -
xylose isomerase | aldehydo-D-xylose ⇌ D-xylulose | cytosol | 5.3.1.5 | WP_020847670.1 or A7H1H_RS04025 | -

Genes: A7H1H_RS00260, A7H1H_RS04130, WP_020847683.1, WP_020847537.1, WP_020847427.1, WP_020848172.1, WP_020847553.1, A7H1H_RS03210, WP_020847670.1, A7H1H_RS04025